oleate biosynthesis IV (anaerobic) in an organism or community that the file does not name
Subsystem of UTI89 (PaulineGHG/aucomana), a genome-scale metabolic model of an organism or community that the file does not name. It holds 14 reactions and 6 genes.

- a (3R)-3-hydroxydodecanoyl-[acp] -> a (2E)-dodec-2-enoyl-[acp] + H2O in the cytosol. 3-hydroxydecanoyl-[acyl-carrier-protein] dehydratase, encoded by UTI89_C1019.
- a (2E)-dodec-2-enoyl-[acp] -> a (3Z)-dodec-3-enoyl-[acp] in the cytosol. RXN-16614, encoded by UTI89_C1019.
- a (3Z)-dodec-3-enoyl-[acp] + a malonyl-[acp] + H+ -> a (5Z)-3-oxo-tetradec-5-enoyl-[acp] + a soluble [acyl-carrier protein] + CO2 in the cytosol. RXN-16615, encoded by (UTI89_C1221) or (UTI89_C1216) or (UTI89_C2608).
- a (5Z)-3-oxo-tetradec-5-enoyl-[acp] + NADPH + H+ -> a (3R,5Z)-3-hydroxy-tetradec-5-enoyl-[acp] + NADP+ in the cytosol. RXN-16616, encoded by UTI89_C1218.
- a (3R,5Z)-3-hydroxy-tetradec-5-enoyl-[acp] -> a (2E,5Z)-tetradeca-2,5-dienoyl-[acp] + H2O in the cytosol. RXN-16619, encoded by UTI89_C1019.
- a (2E,5Z)-tetradeca-2,5-dienoyl-[acp] + NADH + H+ -> NAD+ + a (5Z)-tetradec-5-enoyl-[acp] in the cytosol. RXN-16620, encoded by UTI89_C1561.
- a (5Z)-tetradec-5-enoyl-[acp] + a malonyl-[acp] + H+ -> a (7Z)-3-oxo-hexadec-7-enoyl-[acp] + a soluble [acyl-carrier protein] + CO2 in the cytosol. RXN-16621, encoded by (UTI89_C1221) or (UTI89_C1216) or (UTI89_C2608).
- a (7Z)-3-oxo-hexadec-7-enoyl-[acp] + NADPH + H+ -> a (3R,7Z)-3-hydroxy-hexadec-7-enoyl-[acp] + NADP+ in the cytosol. RXN-16622, encoded by UTI89_C1218.
- a (3R,7Z)-3-hydroxy-hexadec-7-enoyl-[acp] -> a (2E,7Z)-hexadeca-2,7-dienoyl-[acp] + H2O in the cytosol. RXN-16623, encoded by UTI89_C1019.
- a (2E,7Z)-hexadeca-2,7-dienoyl-[acp] + NADH + H+ -> a (7Z)-hexadec-7-enoyl-[acp] + NAD+ in the cytosol. RXN-16624, encoded by UTI89_C1561.
- a (7Z)-hexadec-7-enoyl-[acp] + a malonyl-[acp] + H+ -> a (9Z)-3-oxo-octadec-9-enoyl-[acp] + a soluble [acyl-carrier protein] + CO2 in the cytosol. RXN-16625, encoded by (UTI89_C1221) or (UTI89_C1216) or (UTI89_C2608).
- a (9Z)-3-oxo-octadec-9-enoyl-[acp] + NADPH + H+ -> a (3R,9Z)-3-hydroxy-octadec-9-enoyl-[acp] + NADP+ in the cytosol. RXN-16626, encoded by UTI89_C1218.
- a (3R,9Z)-3-hydroxy-octadec-9-enoyl-[acp] -> a (2E,9Z)-octadeca-2,9-dienoyl-[acp] + H2O in the cytosol. RXN-16627, encoded by UTI89_C1019.
- NADH + H+ + a (2E,9Z)-octadeca-2,9-dienoyl-[acp] -> an oleoyl-[acp] + NAD+ in the cytosol. RXN-16628, encoded by UTI89_C1561.